One subsystem of blankName (saracardoso/Metabolic_Models), a genome-scale metabolic model of Homo sapiens: 11 reactions and 8 genes.

reaction | equation | compartment | EC | gene rule | PMID
MAR01979 | NAD+ + pregnenolone -> H+ + NADH + pregn-5-ene-3,20-dione | cytosol | 1.1.1.145 | HSD3B1 or HSD3B2 | 2243100, 2770297, 1944309, 12832414 Closed in the default model.
MAR01980 | pregn-5-ene-3,20-dione -> progesterone | cytosol | 5.3.3.1 | HSD3B1 or HSD3B2 | 2243100, 2770297, 1944309, 12832414 Closed in the default model.
MAR01981 | H+ + NADPH + O2 + progesterone -> 17alpha-hydroxyprogesterone + H2O + NADP+ | cytosol | 1.14.99.9 | CYP17A1 | 10406467
MAR01985 | 17alpha-hydroxyprogesterone + NADPH + O2 -> 4-androstene-3,17-dione + acetate + H2O + NADP+ | cytosol | 1.14.99.- | CYP17A1 or BCO2 | 7578007, 10049998, 10049998, 7578007 Closed in the default model.
MAR01988 | 17alpha-hydroxyprogesterone + H+ + NADPH + O2 -> 11-deoxycortisol + H2O + NADP+ | cytosol | 1.14.99.10 | CYP21A2 | 3487786, 3038528 Closed in the default model.
MAR01987 | 17alpha-hydroxyprogesterone + NADPH + O2 <-> 4-androstene-3,17-dione + acetate + H2O + NADP+ | endoplasmic reticulum | 1.14.99.- | CYP17A1 or BCO2 | 7578007, 10049998, 10049998, 7578007
MAR01995 | 11-deoxycortisol + H+ + NADPH + O2 -> cortisol + H2O + NADP+ | mitochondria | 1.14.15.4 | CYP11B1 or CYP11B2 | 2592361, 1741400, 9536209 Closed in the default model.
MAR02000 | cortisol + H+ + 2 NADPH + O2 -> 11beta-hydroxyandrost-4-ene-3,17-dione + acetate + 2 H2O + 2 NADP+ | mitochondria | 1.14.15.4, 1.14.99.- | CYP17A1 or CYP11B1 or CYP11B2 or BCO2 | 10049998
MAR01996 | cortisol + NADP+ -> cortisone + H+ + NADPH | cytosol | 1.1.1.146 | HSD11B1 | 1885595
MAR01999 | cortisol + H+ + 2 NADPH + O2 -> 11beta-hydroxyandrost-4-ene-3,17-dione + acetate + 2 H2O + 2 NADP+ | cytosol | 1.14.15.4, 1.14.99.9 | CYP17A1 or CYP11B1 or CYP11B2 or BCO2 | 10049998
MAR02001 | cortisol + H+ + 2 NADPH + O2 -> 11beta-hydroxyandrost-4-ene-3,17-dione + acetate + 2 H2O + 2 NADP+ | endoplasmic reticulum | 1.14.15.4, 1.14.99.- | CYP17A1 or CYP11B1 or CYP11B2 or BCO2 | 10049998

Genes: HSD3B1, HSD3B2, CYP17A1, BCO2, CYP21A2, CYP11B1, CYP11B2, HSD11B1

Subsystem: Glucocorticoid biosynthesis